iCN718 strain model 470.1294: genome-scale metabolic model of Acinetobacter baumannii strain 470.1294
A strain model derived from iCN718 by gene presence; gene names are those of the reference strain.

The model has 1006 reactions, 888 metabolites and 676 genes. Metabolites by compartment: cytosol 767, extracellular space 119, periplasm 1, endoplasmic reticulum 1.

Subsystems (reactions, genes):
- Extracellular exchange: 119, 0
- Reactions with no subsystem: 67, 29
- Purine metabolism: 41, 27
- Pyrimidine metabolism: 27, 15
- Phenylalanine, tyrosine and tryptophan biosynthesis: 25, 27
- Glycerophospholipid metabolism: 24, 29
- Glycine, serine and threonine metabolism: 20, 34
- Urea cycle and metabolism of amino groups: 20, 23
- Porphyrin and chlorophyll metabolism: 20, 13
- Pyruvate metabolism: 19, 27
- Histidine metabolism: 18, 27
- Nicotinate and nicotinamide metabolism: 18, 16
- Glycolysis/ Gluconeogenesis: 17, 29
- Arginine and proline metabolism: 17, 12
- Tyrosine metabolism: 17, 38
- Ubiquinone biosynthesis: 16, 8
- Butanoate metabolism: 15, 37
- Valine, leucine and isoleucine biosynthesis: 14, 15
- Purine metabolism (De novo): 14, 15
- Valine, leucine and isoleucine degradation: 14, 25
- Folate biosynthesis: 14, 13
- Nitrogen metabolism: 13, 15
- Lipopolysaccharide biosynthesis: 13, 13
- TCA cycle: 11, 17
- Pentose phosphate pathway: 11, 11
- Methionine metabolism: 11, 11
- Cysteine metabolism: 11, 9
- Lysine biosynthesis: 11, 13
- Tryptophan metabolism: 11, 16
- Peptidoglycan biosynthesis: 11, 9
- Vitamin B6 metabolism: 11, 7
- Pantothenate and CoA biosynthesis: 11, 10
- Propanoate metabolism: 10, 22
- Biosynthesis of steroids: 10, 7
- Riboflavin metabolism: 10, 8
- Aminosugars metabolism: 9, 7
- Glyoxylate and dicarboxylate metabolism: 9, 10
- Fatty acid metabolism: 9, 13
- Phenylalanine metabolism: 9, 24
- Thiamine metabolism: 9, 8
- One carbon pool by folate: 9, 7
- Pyrimidine metabolism (De novo): 8, 7
- Alanine and aspartate metabolism: 8, 10
- Intracellular demand: 8, 0
- Oxidative phosphorylation: 7, 30
- Glycerolipid metabolism: 7, 9
- Glutamate metabolism: 7, 13
- Selenoamino acid metabolism: 7, 8
- Fructose and mannose metabolism: 6, 15
- Sulfur metabolism: 6, 6
- Biotin metabolism: 6, 5
- Nucleotide sugars metabolism: 5, 1
- beta-Alanine metabolism: 5, 6
- Glutathione metabolism: 5, 8
- Lysine degradation: 5, 4
- Fatty acid biosynthesis: 4, 16
- Starch and sucrose metabolism: 3, 2
- Aminophosphonate metabolism: 3, 5
- FUM transport: 3, 3
- ALA transport: 3, 1
- ARG transport: 3, 1
- ASN transport: 3, 0
- GLN transport: 3, 0
- GLU transport: 3, 6
- GLY transport: 3, 0
- PRO transport: 3, 4
- Galactose metabolism: 2, 2
- D-Glutamine and D-glutamate metabolism: 2, 4
- D-Alanine metabolism: 2, 3
- Biomass and maintenance functions: 2, 0
- MAL transport: 2, 2
- SUCC transport: 2, 1
- ASP transport: 2, 5
- CYS transport: 2, 0
- ILE transport: 2, 1
- LEU transport: 2, 1
- LYS transport: 2, 5
- MET transport: 2, 6
- PHE transport: 2, 4
- SER transport: 2, 0
- THR transport: 2, 0
- TYR transport: 2, 3
- VAL transport: 2, 1
- Cyanoamino acid metabolism: 2, 1
- Transport, Extracellular: 2, 2
- Pentose and glucuronate interconversions: 1, 1
- Ascorbate and aldarate metabolism: 1, 3
- Inositol metabolism: 1, 2
- Taurine and hypotaurine metabolism: 1, 1
- Coenzymes and prosthetic groups: 1, 2
- IMAL transport: 1, 0
- FRU transport: 1, 0
- GLC transport: 1, 0
- GLUC transport: 1, 0
- MLT transport: 1, 0
- MNT transport: 1, 0
- NAGA transport: 1, 0
- SUC transport: 1, 0
- TRE transport: 1, 0
- 2PG transport: 1, 0
- 3PG transport: 1, 0
- AKG transport: 1, 1
- CIT transport: 1, 0
- FORMATE transport: 1, 0
- ICIT transport: 1, 0
- GLYCOLATE transport: 1, 0
- NO3 transport: 1, 4
- PI transport: 1, 1
- SLF transport: 1, 4
- DALA transport: 1, 0
- DGLU transport: 1, 0
- HIS transport: 1, 0
- TRP transport: 1, 3
- DSER transport: 1, 0
- ORN transport: 1, 1
- PTRC transport: 1, 0
- SPRMD transport: 1, 0
- UREA transport: 1, 0
- CHOLINE transport: 1, 4
- ADN transport: 1, 0
- CYTD transport: 1, 0
- DA transport: 1, 0
- DC transport: 1, 0
- DG transport: 1, 0
- DT transport: 1, 0
- DU transport: 1, 0
- GSN transport: 1, 0
- URI transport: 1, 0
- CT transport: 1, 1
- XAN transport: 1, 1
- URA transport: 1, 2
- TR transport: 1, 7
- ETHA transport: 1, 0
- BETAINE transport: 1, 1
- BZ transport: 1, 0
- Glycolysis/Gluconeogensis/Butanoate metabolism: 1, 0
- Fatty acid biosynthesis             (nonanoic acid; c9:0): 1, 8
- Fatty acid biosynthesis             (decanoic acid; c10:0): 1, 8
- Fatty acid biosynthesis         (undecanoic acid; c11:0): 1, 8
- Fatty acid biosynthesis         (dodecanoic acid; c12:0): 1, 8
- Fatty acid biosynthesis           (tridecanoic acid; c13:0): 1, 8
- Fatty acid biosynthesis       (tetradecanoic acid; c14:0): 1, 8
- Fatty acid biosynthesis     (pentadecanoic acid; c15:0): 1, 8
- Fatty acid biosynthesis     (pentadecenoic acid; c15:1): 1, 8
- Fatty acid biosynthesis      (hexadecanoic acid; c16:0): 1, 8
- Fatty acid biosynthesis      (hexadecenoic acid; c16:1): 1, 8
- Fatty acid biosynthesis     (heptadecanoic acid; c17:0): 1, 8
- Fatty acid biosynthesis     (heptadecenoic acid; c17:1): 1, 8
- Fatty acid biosynthesis      (octadecanoic acid; c18:0): 1, 8
- Fatty acid biosynthesis      (octadecenoic acid; c18:1): 1, 8
- Fatty acid biosynthesis     (nonadecanoic acid; c19:0): 1, 8
- Fatty acid biosynthesis     (nonadecenoic acid; c19:1): 1, 8
- Fatty acid biosynthesis          (eicosanoic acid; c20:0): 1, 8
- Fatty acid metabolism           (decanoic acid; c10:0): 1, 22
- Fatty acid metabolism           (dodecanoic acid; c12:0): 1, 22
- Fatty acid metabolism        (tetradecanoic acid; c14:0): 1, 22
- Fatty acid metabolism      (pentadecanoic acid; c15:0): 1, 22
- Fatty acid metabolism       (hexadecanoic acid; c16:0): 1, 22
- Fatty acid metabolism       (hexadecenoic acid; c16:1): 1, 22
- Fatty acid metabolism       (heptadecanoic acid; c17:0): 1, 22
- Fatty acid metabolism       (heptadecenoic acid; c17:1): 1, 22
- Fatty acid metabolism        (octadecanoic acid; c18:0): 1, 22
- Fatty acid metabolism        (octadecenoic acid; c18:1): 1, 22
- Intracellular source/sink: 1, 0

Biomass reaction BIOMASS__3: 46 ATP C10H12N5O13P3 + 0.03 Cav c + 0.02 Lipids c + 0.005 Lps c + 0.027 Peptido + 0.04 Phospholipid c + 0.6 protein + 0.19 RNA c => 46 ADP C10H12N5O10P2 + Biomass: total + 46 Phosphate